Galactose metabolism in Mycoplasmoides pneumoniae
Subsystem of 2104.464 (emmamglass/Bacterial_Pathogens_GENRE_Database), a genome-scale metabolic model of Mycoplasmoides pneumoniae. It holds 7 reactions and 4 genes.
The model file names no subsystems; reactions are grouped by the subsystem or pathway that their identifiers have in BiGG, VMH, KEGG or MetaCyc, so a group may be only a fragment of its pathway.
The model names genes by KEGG entries, such as arh:AHiyo8_44430. These are probably homologs, not this organism's own genes.

1. Galactan Galactohydrolase (rxn07043_c), EC 3.2.1.145, 3.2.1.23
   H2O => beta D-Galactose  (cytosol)
   Genes: arh:AHiyo8_44430

2. CTP:D-Tagatose 6-phosphate 1-phosphotransferase (rxn32803_c), EC 2.7.1.11
   D-Tagatose 6-phosphate + CTP <=> D-Tagatose 1,6-biphosphate + H+ + CDP  (cytosol)
   Genes: mpn:MPN302

3. ITP:D-Tagatose 6-phosphate 1-phosphotransferase (rxn32571_c), EC 2.7.1.11
   ITP + D-Tagatose 6-phosphate <=> H+ + IDP + D-Tagatose 1,6-biphosphate  (cytosol)
   Genes: mpn:MPN302

4. UTP:D-Tagatose 6-phosphate 1-phosphotransferase (rxn32492_c), EC 2.7.1.11
   UTP + D-Tagatose 6-phosphate <=> UDP + H+ + D-Tagatose 1,6-biphosphate  (cytosol)
   Genes: mpn:MPN302

5. ATP:D-tagatose-6-phosphate 1-phosphotransferase (rxn33087_c), EC 2.7.1.11, 2.7.1.144, 2.7.1.56
   ATP + D-Tagatose 6-phosphate <=> ADP + H+ + D-Tagatose 1,6-biphosphate  (cytosol)
   Genes: mpn:MPN302

6. 4-epimerase (rxn38829_c), EC 5.1.3.2
   UDP-glucose <=> UDP-galactose  (cytosol)
   Genes: mpn:MPN257

7. UDP-D-galactopyranose furanomutase (rxn00358_c), EC 5.4.99.9
   UDP-galactose <=> UDP-D-galacto-1,4-furanose  (cytosol)
   Genes: mpn:MPN278